A KEGG organism pathway
Organism: Corynebacterium heidelbergense (Prokaryotes > Bacteria > Actinomycetota > Corynebacterium)
The steps and any description are KEGG's general ones. This genome's genes are matched to them by orthology.

Reaction sequence 1
Step 1: D-Fructose 6-phosphate => D-Glucosamine 6-phosphate. L-Glutamine + D-Fructose 6-phosphate <=> L-Glutamate + D-Glucosamine 6-phosphate (R00768, EC 2.6.1.16). Catalysed by glutamine---fructose-6-phosphate transaminase (isomerizing): glmS (CHEID_08770).
Step 2: D-Glucosamine 6-phosphate => alpha-D-Glucosamine 1-phosphate. alpha-D-Glucosamine 1-phosphate <=> D-Glucosamine 6-phosphate (R02060, EC 5.4.2.10). Catalysed by phosphoglucosamine mutase: glmM (CHEID_08795).
Step 3: alpha-D-Glucosamine 1-phosphate => N-Acetyl-alpha-D-glucosamine 1-phosphate. Acetyl-CoA + alpha-D-Glucosamine 1-phosphate <=> CoA + N-Acetyl-alpha-D-glucosamine 1-phosphate (R05332, EC 2.3.1.157). Catalysed by bifunctional UDP-N-acetylglucosamine pyrophosphorylase / glucosamine-1-phosphate N-acetyltransferase: glmU (CHEID_07790).
Step 4: N-Acetyl-alpha-D-glucosamine 1-phosphate => UDP-N-acetyl-alpha-D-glucosamine. UTP + N-Acetyl-alpha-D-glucosamine 1-phosphate <=> Diphosphate + UDP-N-acetyl-alpha-D-glucosamine (R00416, EC 2.7.7.23). Catalysed by bifunctional UDP-N-acetylglucosamine pyrophosphorylase / glucosamine-1-phosphate N-acetyltransferase: glmU.
Step 5: UDP-N-acetyl-alpha-D-glucosamine => UDP-N-acetyl-3-(1-carboxyvinyl)-D-glucosamine. Phosphoenolpyruvate + UDP-N-acetyl-alpha-D-glucosamine <=> UDP-N-acetyl-3-(1-carboxyvinyl)-D-glucosamine + Orthophosphate (R00660, EC 2.5.1.7). Catalysed by UDP-N-acetylglucosamine 1-carboxyvinyltransferase: murA (CHEID_02020).
Step 6: UDP-N-acetyl-3-(1-carboxyvinyl)-D-glucosamine => UDP-N-acetylmuramate. UDP-N-acetylmuramate + NAD+ <=> UDP-N-acetyl-3-(1-carboxyvinyl)-D-glucosamine + NADH + H+ (R03191, EC 1.3.1.98). Catalysed by UDP-N-acetylmuramate dehydrogenase: murB (CHEID_09445). Alternatively: UDP-N-acetylmuramate + NADP+ <=> UDP-N-acetyl-3-(1-carboxyvinyl)-D-glucosamine + NADPH + H+ (R03192, EC 1.3.1.98). Catalysed by UDP-N-acetylmuramate dehydrogenase: murB.

Reaction sequence 2
Step 1: alpha-D-Glucose => alpha-D-Glucose 6-phosphate. ATP + alpha-D-Glucose <=> ADP + alpha-D-Glucose 6-phosphate (R01786, EC 2.7.1.2). Catalysed by glucokinase: glkA (CHEID_03975). Alternatively: Polyphosphate + alpha-D-Glucose <=> Polyphosphate + alpha-D-Glucose 6-phosphate (R02189, EC 2.7.1.63). Catalysed by polyphosphate glucokinase: ppgK (CHEID_05650).
Step 2: alpha-D-Glucose 6-phosphate => D-Glucose 1-phosphate. D-Glucose 1-phosphate <=> alpha-D-Glucose 6-phosphate (R00959, EC 5.4.2.2). Catalysed by phosphoglucomutase: pgm (CHEID_02675).
Step 3: D-Glucose 1-phosphate => UDP-glucose. UTP + D-Glucose 1-phosphate <=> Diphosphate + UDP-glucose (R00289, EC 2.7.7.9). Catalysed by UTP--glucose-1-phosphate uridylyltransferase: gtaB (CHEID_07985).

Reaction sequence 3
Step 1: D-Glucose 1-phosphate => dTDP-glucose. dTTP + D-Glucose 1-phosphate <=> Diphosphate + dTDP-glucose (R02328, EC 2.7.7.24). Catalysed by glucose-1-phosphate thymidylyltransferase: rmlA (CHEID_09260).
Step 2: dTDP-glucose => dTDP-4-oxo-6-deoxy-D-glucose. dTDP-glucose <=> dTDP-4-oxo-6-deoxy-D-glucose + H2O (R06513, EC 4.2.1.46). Catalysed by dTDP-glucose 4,6-dehydratase: rmlB (CHEID_09275).
Step 3: dTDP-4-oxo-6-deoxy-D-glucose <=> dTDP-4-dehydro-beta-L-rhamnose (R06514, EC 5.1.3.13). Catalysed by dTDP-4-dehydrorhamnose 3,5-epimerase: rmlC (CHEID_09265).
Step 4: dTDP-4-dehydro-beta-L-rhamnose => dTDP-L-rhamnose. dTDP-L-rhamnose + NADP+ <=> dTDP-4-dehydro-beta-L-rhamnose + NADPH + H+ (R02777, EC 1.1.1.133). Catalysed by dTDP-4-dehydrorhamnose reductase: rmlD (CHEID_08360).

Reaction sequence 4
Step 1: D-Fructose 6-phosphate <=> D-Mannose 6-phosphate. D-Mannose 6-phosphate <=> D-Fructose 6-phosphate (R00772, EC 5.3.1.8). Catalysed by mannose-6-phosphate isomerase: manA (CHEID_08325).
Step 2: D-Mannose 6-phosphate <=> D-Mannose 1-phosphate (R01818, EC 5.4.2.8). Catalysed by phosphomannomutase: CHEID_01300, algC (CHEID_08330), CHEID_08520.
Step 3: D-Mannose 1-phosphate => GDP-mannose. GTP + D-Mannose 1-phosphate <=> Diphosphate + GDP-mannose (R00885, EC 2.7.7.13). Catalysed by mannose-1-phosphate guanylyltransferase: hddC (CHEID_08350).

Reaction sequence 5
Step 1: alpha-D-Galactose => alpha-D-Galactose 1-phosphate. ATP + alpha-D-Galactose <=> ADP + alpha-D-Galactose 1-phosphate (R01092, EC 2.7.1.6). Catalysed by galactokinase: galK (CHEID_09980).
Step 2: alpha-D-Galactose 1-phosphate => UDP-alpha-D-galactose. UDP-glucose + alpha-D-Galactose 1-phosphate <=> D-Glucose 1-phosphate + UDP-alpha-D-galactose (R00955, EC 2.7.7.12). Catalysed by UDPglucose--hexose-1-phosphate uridylyltransferase: galT (CHEID_09975).

Reaction sequence 6
Step 1: UDP-glucose <=> UDP-alpha-D-galactose (R00291, EC 5.1.3.2). Catalysed by UDP-glucose 4-epimerase: galE (CHEID_05700).
Step 2: UDP-alpha-D-galactose <=> UDP-alpha-D-galactofuranose (R00505, EC 5.4.99.9). Catalysed by UDP-galactopyranose mutase: glf (CHEID_00650).

Further reactions
UDP-glucose => UDP-glucuronate. UDP-glucose + H2O + 2 NAD+ <=> UDP-glucuronate + 2 NADH + 2 H+ (R00286, EC 1.1.1.22). Catalysed by UDPglucose 6-dehydrogenase: ywqF (CHEID_00955).
D-Glucose 1-phosphate => ADP-glucose. ATP + D-Glucose 1-phosphate <=> Diphosphate + ADP-glucose (R00948, EC 2.7.7.27). Catalysed by glucose-1-phosphate adenylyltransferase: glgC (CHEID_07035).
alpha-D-Glucose 6-phosphate <=> D-Fructose 6-phosphate (R13199, EC 5.3.1.9). Catalysed by glucose-6-phosphate isomerase: pgi (CHEID_02595).
UDP-L-arabinose <=> UDP-L-arabinofuranose (R09009, EC 5.4.99.9). Catalysed by UDP-galactopyranose mutase: glf.

The pathway described above: Biosynthesis of nucleotide sugars - Corynebacterium heidelbergense
KEGG pathway chei01250
Class: Pathway map

Modules complete in this genome
UDP-Glc biosynthesis, Glc => UDP-Glc (M00549)
UDP-Gal biosynthesis, Gal => UDP-Gal (M00554)
dTDP-L-Rha biosynthesis, Glc-1P => dTDP-L-Rha (M00793)
UDP-GlcNAc biosynthesis, prokaryotes, Fru-6P => UDP-GlcNAc (M00909)
UDP-MurNAc biosynthesis, Fru-6P => UDP-MurNAc (M00995)
UDP-Galf biosynthesis, UDP-Glc => UDP-Galf (M01004)
GDP-Man biosynthesis, Fru-6P => GDP-Man (M01000)
